One subsystem of P1_B7 (Mvgnu/glyclact), a genome-scale metabolic model of an organism or community that the file does not name: 3 reactions and 2 genes.
The model file names no subsystems; reactions are grouped by the subsystem or pathway that their identifiers have in BiGG, VMH, KEGG or MetaCyc, so a group may be only a fragment of its pathway.

- Glycine + H+ + Succinyl-CoA ⇌ 5-Amino-4-oxopentanoate + CO2 + CoA in the cytosol. ALAS, no gene assigned.
- L-2,4-Diaminobutanoate + 2-Oxoglutarate + H+ → L-Aspartate 4-semialdehyde + L-Glutamate in the cytosol. DABAAT (EC 2.6.1.76), encoded by OAECIDCC_00405. Rhea 11160, 11161; KEGG R06977; MetaNetX MNXR97074.
- L-Serine ⇌ D-Serine in the cytosol. Serine racemase (EC 5.1.1.10, 5.1.1.18), encoded by OAECIDCC_01886. Rhea 10980, 10981; KEGG R00589; MetaNetX MNXR104348.

Subsystem: Glycine, serine and threonine metabolism